A KEGG organism pathway
Organism: Zymomonas mobilis subsp. mobilis ATCC 10988 (Prokaryotes > Bacteria > Alphaproteobacteria > Zymomonas)
Genes are placed on KEGG's reference pathway by orthology. The organism may not use every step.

[Reactions]
* Nitrogen => Ammonia. 16 ATP + Nitrogen + 8 Reduced ferredoxin + 8 H+ + 16 H2O <=> 16 Orthophosphate + 16 ADP + 8 Oxidized ferredoxin + 2 Ammonia + Hydrogen (R05185, EC 1.18.6.1). Catalysed by nitrogenase molybdenum-iron protein alpha chain: Zmob_1330; nitrogenase iron protein NifH: Zmob_1331; nitrogenase molybdenum-iron protein beta chain: Zmob_1329.
* Ammonia => L-Glutamine. ATP + L-Glutamate + Ammonia <=> ADP + Orthophosphate + L-Glutamine (R00253, EC 6.3.1.2). Catalysed by glutamine synthetase: Zmob_1019.
* L-Glutamate <=> Ammonia. L-Glutamate + NADP+ + H2O <=> 2-Oxoglutarate + Ammonia + NADPH + H+ (R00248, EC 1.4.1.13). Catalysed by glutamate synthase (NADPH) large chain: Zmob_0208; glutamate synthase (NADPH) small chain: Zmob_0209.
* L-Glutamine => L-Glutamate. 2 L-Glutamate + NADP+ <=> L-Glutamine + 2-Oxoglutarate + NADPH + H+ (R00114, EC 1.4.1.13). Catalysed by glutamate synthase (NADPH) large chain: Zmob_0208; glutamate synthase (NADPH) small chain: Zmob_0209.
* CO2 => HCO3-. HCO3- + H+ <=> CO2 + H2O (R10092, EC 4.2.1.1). Catalysed by carbonic anhydrase: Zmob_0194.
* Hydroxylamine => Ammonia. Ammonia + NAD+ + H2O <=> Hydroxylamine + NADH + H+ (R00143, EC 1.7.99.1). Catalysed by hydroxylamine reductase: Zmob_0710.
* Nitrile => Ammonia. Nitrile + 2 H2O <=> Carboxylate + Ammonia (R00540, EC 3.5.5.1). Catalysed by nitrilase: Zmob_0125.

Name of this pathway: Nitrogen metabolism - Zymomonas mobilis subsp. mobilis ATCC 10988
KEGG pathway zmm00910
Class: Metabolism > Energy metabolism

[Modules complete in this genome]
* Nitrogen fixation, nitrogen => ammonia (M00175)
